D-Glutamine and D-glutamate metabolism in Lactiplantibacillus plantarum
Subsystem of Lactobacillus plantarum strain TMW 1.1623 (Tjmoutinho/Lactobacillus), a genome-scale metabolic model of Lactiplantibacillus plantarum. It holds 3 reactions and 3 genes.
The model file names no subsystems; reactions are grouped by the subsystem or pathway that their identifiers have in BiGG, VMH, KEGG or MetaCyc, so a group may be only a fragment of its pathway.

1. glutamate racemase (rxn00193_c), EC 5.1.1.3
   L-Glutamate <=> D-Glutamate  (cytosol)
   Genes: 1590_._472_._peg_._1920 or 1590_._472_._peg_._1846

2. UDP-N-acetylmuramoyl-L-alanine:D-glutamate ligase(ADP-forming) (rxn02008_c), EC 6.3.2.9
   ATP + D-Glutamate + UDP-N-acetylmuramoyl-L-alanine => ADP + Phosphate + H+ + UDP-N-acetylmuramoyl-L-alanyl-D-glutamate  (cytosol)
   Genes: 1590_._472_._peg_._1856

3. UDP-N-acetylmuramate:L-alanine ligase (ADP-forming) (rxn02286_c), EC 6.3.2.8
   ATP + L-Alanine + UDP-MurNAc => ADP + Phosphate + H+ + UDP-N-acetylmuramoyl-L-alanine  (cytosol)

Genes: 1590_._472_._peg_._1856, 1590_._472_._peg_._1920, 1590_._472_._peg_._1846